KBase model GCF_000015445.1: Riboflavin metabolism
Organism: Bartonella bacilliformis KC583
9 reactions and 5 genes.
The model file names no subsystems; reactions are grouped by the subsystem or pathway that their identifiers have in BiGG, VMH, KEGG or MetaCyc, so a group may be only a fragment of its pathway.

1. D-ribulose 5-phosphate formate-lyase (L-3,4-dihydroxybutan-2-one 4-phosphate-forming), EC 4.1.99.12
   D-Ribulose5-phosphate → Formate + H+ + 3-4-dihydroxy-2-butanone4-phosphate  (cytosol)
   Genes: ribB
   KEGG R07281

2. 5-amino-6-(D-ribitylamino)uracil butanedionetransferase, EC 2.5.1.78
   4--1-D-Ribitylamino-5-aminouracil + 3-4-dihydroxy-2-butanone4-phosphate ⇌ 2 H2O + Phosphate + H+ + 6-7-Dimethyl-8--1-D-ribityllumazine  (cytosol)
   Genes: BARBAKC583_RS03060
   KEGG R04457

3. 6,7-Dimethyl-8-(1-D-ribityl)lumazine:6,7-dimethyl-8-(1-D-ribityl)lumazine 2,3-butanediyltransferase, EC 2.5.1.9
   H+ + 2 6-7-Dimethyl-8--1-D-ribityllumazine → Riboflavin + 4--1-D-Ribitylamino-5-aminouracil  (cytosol)
   Genes: BARBAKC583_RS03055
   KEGG R00066

4. ATP:riboflavin 5'-phosphotransferase, EC 2.7.1.26
   ATP + Riboflavin ⇌ ADP + FMN + H+  (cytosol)
   Genes: BARBAKC583_RS05700
   KEGG R00549

5. ATP:FMN adenylyltransferase, EC 2.7.7.2
   ATP + FMN → PPi + FAD  (cytosol)
   Genes: BARBAKC583_RS05700
   KEGG R00161

6. GTP 7,8-8,9-dihydrolase (diphosphate-forming), EC 3.5.4.25
   3 H2O + GTP → PPi + Formate + 3 H+ + 2,5-Diamino-6-(5'-phosphoribosylamino)-4-pyrimidineone  (cytosol)
   Genes: ribB
   KEGG R00425

7. 2,5-Diamino-6-hydroxy-4-(5-phosphoribosylamino)-pyrimidine 2-aminohydrolase, EC 3.5.4.26
   H2O + H+ + 2,5-Diamino-6-(5'-phosphoribosylamino)-4-pyrimidineone → NH3 + 5-Amino-6--5-phosphoribosylaminouracil  (cytosol)
   Genes: ribD
   KEGG R03459

8. 5-amino-6-(5-phosphoribitylamino)uracil:NADP+ 1'-oxidoreductase, EC 1.1.1.193
   NADP + 5-Amino-6--5-phosphoribitylaminouracil ⇌ NADPH + H+ + 5-Amino-6--5-phosphoribosylaminouracil  (cytosol)
   Genes: ribD
   KEGG R03458

9. pyrimidine phosphatase, EC 3.1.3.-, 3.1.3.104
   H2O + 5-Amino-6--5-phosphoribitylaminouracil → Phosphate + 4--1-D-Ribitylamino-5-aminouracil  (cytosol)
   KEGG R07280

Genes: ribB, BARBAKC583_RS05700, BARBAKC583_RS03060, BARBAKC583_RS03055, ribD